AGORA2 Salmonella enterica subsp enterica serovar Enteritidis str CDC 2010K 1441: genome-scale metabolic model of Salmonella enterica subsp enterica serovar Enteritidis str CDC 2010K 1441 (version 2.01)
AGORA2 reconstructs the metabolism of human-associated microbes: drafts from KBase/ModelSEED refined with the DEMETER pipeline (Heinken et al. 2023, PMID 36658342).

The model has 1878 reactions, 1535 metabolites and 946 genes. Metabolites by compartment: cytosol 1161, extracellular space 187, periplasm 187.

Subsystems (reactions, genes):
- Transport, periplasmatic: 404, 0
- Exchange/demand reaction: 205, 102
- Glycerophospholipid metabolism: 189, 26
- Fatty acid synthesis: 127, 8
- Nucleotide interconversion: 75, 42
- Vitamin B12 metabolism: 36, 28
- Glycolysis/gluconeogenesis: 35, 36
- Cell wall biosynthesis: 35, 23
- Arginine and proline metabolism: 33, 33
- Valine, leucine, and isoleucine metabolism: 31, 33
- Reactions with no subsystem: 31, 17
- Lipopolysaccharide biosynthesis: 30, 24
- Pentose phosphate pathway: 28, 30
- Ubiquinone and other terpenoid-quinone biosynthesis: 24, 18
- Pyruvate metabolism: 23, 32
- Folate metabolism: 23, 18
- Pyrimidine synthesis: 23, 17
- Citric acid cycle: 22, 33
- Methionine and cysteine metabolism: 20, 22
- Starch and sucrose metabolism: 20, 13
- Fructose and mannose metabolism: 19, 20
- Peptide metabolism: 18, 7
- Glycine, serine, alanine, and threonine metabolism: 18, 24
- NAD metabolism: 18, 17
- Biotin metabolism: 17, 9
- Histidine metabolism: 17, 15
- Pentose and glucuronate interconversions: 16, 18
- Aminosugar metabolism: 16, 16
- Lysine metabolism: 15, 12
- Terpenoid backbone biosynthesis: 15, 9
- Tyrosine metabolism: 14, 17
- Vitamin B6 metabolism: 13, 13
- Purine catabolism: 13, 12
- Purine synthesis: 13, 12
- Thiamine metabolism: 13, 14
- Vitamin B2 metabolism: 13, 13
- CoA synthesis: 12, 11
- Pyrimidine catabolism: 12, 8
- Propanoate metabolism: 11, 17
- Drug metabolism: 11, 2
- Phenylalanine metabolism: 11, 21
- Glyoxylate and dicarboxylate metabolism: 11, 22
- Butanoate metabolism: 10, 10
- Fatty acid oxidation: 10, 7
- Alanine and aspartate metabolism: 10, 17
- Glutamate metabolism: 9, 14
- Tryptophan metabolism: 9, 12
- Heme synthesis: 9, 8
- Galactose metabolism: 9, 10
- Glutathione metabolism: 8, 12
- Urea cycle: 7, 10
- Ascorbate and aldarate metabolism: 6, 4
- Sulfur metabolism: 6, 8
- Unassigned: 6, 12
- Others: 5, 6
- Beta-alanine metabolism: 4, 3
- Nucleotide salvage pathway: 4, 4
- Cholesterol metabolism: 4, 3
- Tetrahydrobiopterin metabolism: 3, 2
- Plant polysaccharide degradation: 3, 1
- Inositol phosphate metabolism: 3, 1
- Nitrogen metabolism: 3, 2
- ROS detoxification: 3, 7
- Biosynthesis of siderophore group nonribosomal peptides: 2, 2
- Nucleotide sugar metabolism: 2, 5
- tRNA Charging: 2, 2
- Carbon fixation pathways in prokaryotes: 1, 2
- Phosphonate and phosphinate metabolism: 1, 1
- Aminobenzoate degradation: 1, 2
- Transport, extracellular: 1, 0
- Miscellaneous: 1, 2
- Squalene and cholesterol synthesis: 1, 1
- Aminophosphonate metabolism: 1, 1
- Oxidative phosphorylation: 1, 1
- Lipoate metabolism: 1, 2
- Selenoamino acid metabolism: 1, 1
- Naphthalene degradation: 1, 1